Taurine and hypotaurine metabolism in Escherichia coli DEC3C
Subsystem of AGORA2 Escherichia coli DEC3C, a genome-scale metabolic model of Escherichia coli DEC3C, version 2.01. It holds 3 reactions and 6 genes.

1. 3-Sulfoalanine Carboxy-Lyase, EC 4.1.1.15, 4.1.1.29
   L-cysteate(1-) + proton → Carbon dioxide + Taurine  (cytosol)
   Genes: WP_000978640.1 or WP_001295380.1

2. L-arginine:taurine amidinotransferase
   L-arginine + Taurine ⇌ Ornithine + Taurocyamine  (cytosol)
   Genes: BC35_RS23910 or BC35_RS19975 or BC35_RS01590

3. Hypotaurine:NAD+ Oxidoreductase
   Water + Hypotaurine + Nicotinamide adenine dinucleotide ⇌ proton + Nicotinamide adenine dinucleotide - reduced + Taurine  (cytosol)
   Genes: WP_000160811.1

Genes: WP_000978640.1, WP_001295380.1, BC35_RS23910, BC35_RS19975, BC35_RS01590, WP_000160811.1